Cardiolipin Biosynthesis CL(10:0/15:0/21:0/a-25:0) (SMP0177934)

Organism: Homo sapiens
Category: Metabolic

Summary
Cardiolipin (CL) is an important component of the inner mitochondrial membrane where it constitutes about 20% of the total lipid composition. It is essential for the optimal function of numerous enzymes that are involved in mitochondrial energy metabolism (Wikipedia). Cardiolipin biosynthesis occurs mainly in the mitochondria, but there also exists an alternative synthesis route for CDP-diacylglycerol that takes place in the endoplasmic reticulum. This second route may supplement this pathway. All membrane-localized enzymes are coloured dark green in the image. First, dihydroxyacetone phosphate (or glycerone phosphate) from glycolysis is used by the cytosolic enzyme glycerol-3-phosphate dehydrogenase [NAD(+)] to synthesize sn-glycerol 3-phosphate. Second, the mitochondrial outer membrane enzyme glycerol-3-phosphate acyltransferase esterifies an acyl-group to the sn-1 position of sn-glycerol 3-phosphate to form 1-acyl-sn-glycerol 3-phosphate (lysophosphatidic acid or LPA). Third, the enzyme 1-acyl-sn-glycerol-3-phosphate acyltransferase converts LPA into phosphatidic acid (PA or 1,2-diacyl-sn-glycerol 3-phosphate) by esterifying an acyl-group to the sn-2 position of the glycerol backbone. PA is then transferred to the inner mitochondrial membrane to continue cardiolipin synthesis. Fourth, magnesium-dependent phosphatidate cytidylyltransferase catalyzes the conversion of PA into CDP-diacylglycerol. Fifth, CDP-diacylglycerol--glycerol-3-phosphate 3-phosphatidyltransferase synthesizes phosphatidylglycerophosphate (PGP). Sixth, phosphatidylglycerophosphatase and protein-tyrosine phosphatase dephosphorylates PGP to form phosphatidylglycerol (PG). Last, cardiolipin synthase catalyzes the synthesis of cardiolipin by transferring a phosphatidyl group from a second CDP-diacylglycerol to PG. It requires a divalent metal cation cofactor.

References
PMID 16678169, PMID 21173190, PMID 22409430, PMID 18238778, PMID 16460752, PMID 24549054, PMID 7772607, PMID 14702039, PMID 17974005